One subsystem of iMK_draft05 (jdtibochab/sensitivityAnalysis), a genome-scale metabolic model of an organism or community that the file does not name: 6 reactions and 6 genes.
The model file names no subsystems; reactions are grouped by the subsystem or pathway that their identifiers have in BiGG, VMH, KEGG or MetaCyc, so a group may be only a fragment of its pathway.

- O2 + 3-Hydroxykynurenamine → Ammonium + Hydrogen peroxide + 4,8-Dihydroxyquinoline in the cytosol. 3-Hydroxykynurenamine:oxygen oxidoreductase(deaminating)(flavin-containing) (EC 1.4.3.4), encoded by CylT015617-RA.
- H2O + NAD+ + 5-Hydroxyindoleacetaldehyde → 2 H+ + NADH + 5-Hydroxyindoleacetate in the mitochondria. 5-Hydroxyindoleacetaldehyde:NAD+ oxidoreductase (mito) (EC 1.2.1.3), encoded by CylT004704-RA or CylT005072-RA or CylT007145-RA or CylT007315-RA or CylT007468-RA.
- H2O + O2 + Serotonin → Ammonium + Hydrogen peroxide + 5-Hydroxyindoleacetaldehyde in the cytosol. 5-Hydroxytryptamine:oxygen oxidoreductase(deaminating)(flavin-containing) (EC 1.4.3.21, 1.4.3.22, 1.4.3.4), encoded by CylT015617-RA.
- H2O + NAD+ + 5-Hydroxyindoleacetaldehyde → 2 H+ + NADH + 5-Hydroxyindoleacetate in the cytosol. 5-Hydroxyindoleacetaldehyde:NAD+ oxidoreductase (EC 1.2.1.3), encoded by CylT004704-RA or CylT005072-RA or CylT007145-RA or CylT007315-RA or CylT007468-RA.
- O2 + 5-Hydroxykynurenamine → Ammonium + Hydrogen peroxide + 4,6-Dihydroxyquinoline in the cytosol. 5-Hydroxykynurenamine:oxygen oxidoreductase(deaminating)(flavin-containing) (EC 1.4.3.4), encoded by CylT015617-RA.
- H2O + O2 + Tryptamine cytosol → Ammonium + Hydrogen peroxide + Indole 3 acetaldehyde in the cytosol. Tryptamine:oxygen oxidoreductase(deaminating)(flavin-containing) (EC 1.4.3.21, 1.4.3.22, 1.4.3.4), encoded by CylT015617-RA.

Genes: CylT015617-RA, CylT004704-RA, CylT005072-RA, CylT007145-RA, CylT007315-RA, CylT007468-RA

Subsystem: Tryptophan metabolism